Chloroalkane and chloroalkene degradation in Gardnerella vaginalis
Subsystem of 2702.97 (emmamglass/bacterialvaginosis_interactions), a genome-scale metabolic model of Gardnerella vaginalis. It holds 3 reactions and 3 genes.
The model file names no subsystems; reactions are grouped by the subsystem or pathway that their identifiers have in BiGG, VMH, KEGG or MetaCyc, so a group may be only a fragment of its pathway.
The model names genes by KEGG entries, such as gvg:HMPREF0421_21285. These are probably homologs, not this organism's own genes.

- cis-3-Chloro-2-propene-1-ol + NAD <-> cis-3-Chloroallyl aldehyde + NADH + H+ in the cytosol. cis-3-Chloro-2-propene-1-ol:NAD+ oxidoreductase (EC 1.1.1.1), encoded by gvg:HMPREF0421_21285 or gvg:HMPREF0421_20841.
- Ethyne + H2O + ATP + H+ + Reducedferredoxin <-> Ethylene + ADP + Phosphate + Oxidizedferredoxin in the cytosol. Reduced Ferredoxin:Acetylene Oxidoreductase (Atp-Hydrolysing) (EC 1.18.6.1), encoded by cyp:PCC8801_1785.
- 3-Oxopropanoate + H+ <-> CO2 + Acetaldehyde in the cytosol. rxn04782 (EC 4.1.1.-), no gene assigned.

Genes: gvg:HMPREF0421_21285, gvg:HMPREF0421_20841, cyp:PCC8801_1785